Carbon fixation pathways in prokaryotes in Paenibacillus mucilaginosus (strain KNP414)
Subsystem of Path2Models BMID000000141518, a genome-scale metabolic model of Paenibacillus mucilaginosus (strain KNP414). It holds 29 reactions and 57 genes.
The model assigns no subsystems; reactions are grouped by the KEGG pathway of their KEGG reaction, so a group may be only a fragment of its pathway. Arrows are two-way because the pipeline did not curate directions.

1. Succinate:CoA ligase (ADP-forming) (MNXR4958_i), EC 6.2.1.4, 6.2.1.5
   ADP + phosphate + succinyl-CoA(5-) <=> CoA + succinate(2-) + ATP  (intracellular)
   Genes: KNP414_05830 or KNP414_05831
   KEGG R00405

2. Succinate:(acceptor) oxidoreductase (MNXR55430_i), EC 1.3.5.1, 1.3.99.1
   H(+) + succinate(2-) + FAD <=> H(+) + FADH2 + fumarate(2-)  (intracellular)
   Genes: KNP414_03757 or KNP414_03758 or KNP414_03759
   KEGG R00408

3. (S)-malate hydro-lyase (fumarate-forming) (MNXR2338_i), EC 4.2.1.2
   H2O + fumarate(2-) <=> (S)-malate  (intracellular)
   Genes: KNP414_01287 or KNP414_03033 or MetaCyc_GJD1_3033_MONOMER
   KEGG R01082

4. (S)-malate:NAD+ oxidoreductase (MNXR3464_i), EC 1.1.1.299, 1.1.1.37, 1.1.1.38
   H(+) + NADH(2-) + oxaloacetate <=> NAD(+) + (S)-malate  (intracellular)
   Genes: KNP414_01283 or MetaCyc_GJD1_1283_MONOMER
   KEGG R00342

5. succinyl-CoA:malate CoA-transferase (MNXR14596_i), EC 2.8.3.-
   succinyl-CoA(5-) + (S)-malate <=> (S)-malyl-CoA + succinate(2-)  (intracellular)
   Genes: KNP414_05830 or KNP414_05831
   KEGG R00406

6. (3S)-3-carboxy-3-hydroxypropanoyl-CoA glyoxylate-lyase (acetyl-CoA-forming) (MNXR7109_i), EC 4.1.3.24
   acetyl-CoA(4-) + glyoxylate <=> (S)-malyl-CoA  (intracellular)
   KEGG R00473

7. (S)-3-Hydroxybutanoyl-CoA:NAD+ oxidoreductase (MNXR2899_i), EC 1.1.1.157, 1.1.1.211, 1.1.1.35
   H(+) + NADH(2-) + acetoacetyl-CoA(4-) <=> (S)-3-hydroxybutanoyl-CoA(4-) + NAD(+)  (intracellular)
   Genes: KNP414_06057 or KNP414_04014
   KEGG R01975

8. (S)-3-Hydroxybutanoyl-CoA hydro-lyase (MNXR1863_i), EC 4.2.1.-, 4.2.1.116, 4.2.1.17, 4.2.1.55
   H2O + crotonoyl-CoA(4-) <=> (S)-3-hydroxybutanoyl-CoA(4-)  (intracellular)
   Genes: MetaCyc_GJD1_4014_MONOMER
   KEGG R03026

9. 5-methyltetrahydrofolate:NAD+ oxidoreductase (MNXR3644_i), EC 1.5.1.20
   H(+) + NADH(2-) + (6R)-5,10-methylenetetrahydrofolate <=> 5-methyltetrahydrofolate(2-) + NAD(+)  (intracellular)
   Genes: MetaCyc_GJD1_5916_MONOMER
   KEGG R07168

10. isocitrate hydro-lyase (cis-aconitate-forming) (MNXR30609_i), EC 4.2.1.3
   H2O + cis-aconitate(3-) <=> isocitrate(3-)  (intracellular)
   Genes: KNP414_00546
   KEGG R01900

11. Isocitrate:NADP+ oxidoreductase (decarboxylating) (MNXR31729_i), EC 1.1.1.42
   CO(2) + 2-oxoglutarate + NADPH <=> NADP(+) + isocitrate(3-)  (intracellular)
   Genes: KNP414_01281
   KEGG R00267

12. 3-oxopropanoate:NADP+ oxidoreductase (CoA-malonylating) (MNXR8994_i), EC 1.2.1.-, 1.2.1.18, 1.2.1.75
   H(+) + malonyl-CoA(5-) + NADPH <=> CoA + 3-oxopropanoate + NADP(+)  (intracellular)
   Genes: KNP414_06104
   KEGG R00740

13. 5,10-methylenetetrahydrofolate:NADP+ oxidoreductase (MNXR3642_i), EC 1.5.1.5
   (6R)-5,10-methylenetetrahydrofolate + NADP(+) <=> (6R)-5,10-methenyltetrahydrofolate + NADPH  (intracellular)
   Genes: KNP414_02364 or KNP414_02677 or MetaCyc_GJD1_2677_MONOMER
   KEGG R01220

14. 5,10-Methenyltetrahydrofolate 5-hydrolase (decyclizing) (MNXR3641_i), EC 3.5.4.9, 6.3.4.3
   H2O + (6R)-5,10-methenyltetrahydrofolate <=> H(+) + 10-formyltetrahydrofolate(2-)  (intracellular)
   Genes: KNP414_02364 or KNP414_02677 or MetaCyc_GJD1_2677_MONOMER
   KEGG R01655

15. Formate:tetrahydrofolate ligase (ADP-forming) (MNXR2319_i), EC 3.5.4.9, 6.3.4.3
   ATP + formate + (6S)-5,6,7,8-tetrahydrofolate <=> 10-formyltetrahydrofolate(2-) + ADP + phosphate  (intracellular)
   Genes: KNP414_02975 or KNP414_07319 or KNP414_07320
   KEGG R00943

16. formate:NADP+ oxidoreductase (MNXR6148_i), EC 1.2.1.2, 1.2.1.43
   formate + NADP(+) <=> CO(2) + NADPH  (intracellular)
   Genes: MetaCyc_GJD1_121_MONOMER or MetaCyc_GJD1_122_MONOMER
   KEGG R00134

17. pyruvate:ferredoxin 2-oxidoreductase (CoA-acetylating) (MNXR56605_i), EC 1.2.7.-, 1.2.7.1
   H(+) + CO(2) + reduced ferredoxin + acetyl-CoA(4-) <=> CoA + oxidized ferredoxin + pyruvate  (intracellular)
   Genes: KNP414_03246 or KNP414_03247 or KNP414_01404 or KNP414_02693 or KNP414_06346 or KNP414_06347 or KNP414_06348 or KNP414_06349 or MetaCyc_GJD1_3246_MONOMER or MetaCyc_GJD1_3247_MONOMER
   KEGG R01196

18. 2-oxoglutarate:ferredoxin oxidoreductase (decarboxylating) (MNXR3972_i), EC 1.2.7.3
   2 H(+) + CO(2) + 2 reduced ferredoxin + succinyl-CoA(5-) <=> CoA + 2 oxidized ferredoxin + 2-oxoglutarate  (intracellular)
   Genes: KNP414_05730 or KNP414_05731 or KNP414_02693 or KNP414_06346
   KEGG R01197

19. carbon-monoxide,water:ferredoxin oxidoreductase (MNXR8397_i), EC 1.2.7.4
   CO(2) + reduced ferredoxin <=> oxidized ferredoxin + H2O + carbon monoxide(1+)  (intracellular)
   Genes: KNP414_03223
   KEGG R07157

20. ATP:pyruvate,phosphate phosphotransferase (MNXR4389_i), EC 2.7.9.1
   pyruvate + ATP + phosphate <=> H(+) + diphosphate(3-) + AMP + phosphoenolpyruvate  (intracellular)
   Genes: KNP414_01329 or MetaCyc_GJD1_1329_MONOMER
   KEGG R00206

21. phosphate:oxaloacetate carboxy-lyase (adding phosphate;phosphoenolpyruvate-forming) (MNXR4381_i), EC 4.1.1.31
   H(+) + oxaloacetate + phosphate <=> CO(2) + H2O + phosphoenolpyruvate  (intracellular)
   Genes: KNP414_07472 or KNP414_02444
   KEGG R00345

22. ATP:pyruvate,water phosphotransferase (MNXR4414_i), EC 2.7.9.2
   H2O + pyruvate + ATP <=> 2 H(+) + AMP + phosphoenolpyruvate + phosphate  (intracellular)
   Genes: KNP414_04423 or KNP414_00474 or KNP414_01277
   KEGG R00199

23. Acetate:CoA ligase (AMP-forming) (MNXR453_i), EC 6.2.1.1
   diphosphate(3-) + AMP + acetyl-CoA(4-) <=> CoA + acetate + ATP  (intracellular)
   Genes: KNP414_03909
   KEGG R00235

24. ATP:acetate phosphotransferase (MNXR390_i), EC 2.7.2.1, 2.7.2.15
   acetyl phosphate(2-) + ADP <=> acetate + ATP  (intracellular)
   Genes: KNP414_04013 or MetaCyc_GJD1_4013_MONOMER
   KEGG R00315

25. Pyruvate:carbon-dioxide ligase (ADP-forming) (MNXR4112_i), EC 6.4.1.1
   pyruvate + ATP + bicarbonate <=> H(+) + oxaloacetate + ADP + phosphate  (intracellular)
   KEGG R00344

26. acetyl-CoA:oxaloacetate C-acetyltransferase [(pro-S)-carboxymethyl-forming, ADP-phosphorylating] (MNXR389_i), EC 2.3.3.8, 4.1.3.6
   CoA + citrate + ATP <=> acetyl-CoA(4-) + oxaloacetate + ADP + phosphate  (intracellular)
   Genes: KNP414_01280 or KNP414_05968
   KEGG R00352

27. acetyl-CoA:phosphate acetyltransferase (MNXR4502_i), EC 2.3.1.8
   CoA + acetyl phosphate(2-) <=> acetyl-CoA(4-) + phosphate  (intracellular)
   Genes: KNP414_05729 or MetaCyc_GJD1_5729_MONOMER
   KEGG R00230

28. Acetyl-CoA:carbon-dioxide ligase (ADP-forming) (MNXR358_i), EC 6.4.1.2
   H(+) + malonyl-CoA(5-) + ADP + phosphate <=> acetyl-CoA(4-) + ATP + bicarbonate  (intracellular)
   Genes: KNP414_01275 or KNP414_01276 or KNP414_02671 or KNP414_02672
   KEGG R00742

29. citrate hydro-lyase (cis-aconitate-forming) (MNXR443_i), EC 4.2.1.3, 4.2.1.4
   H2O + cis-aconitate(3-) <=> citrate  (intracellular)
   Genes: KNP414_00546 or MetaCyc_GJD1_546_MONOMER
   KEGG R01325

Genes: KNP414_03246, KNP414_03247, KNP414_01404, KNP414_02693, KNP414_06346, KNP414_06347, KNP414_06348, KNP414_06349, MetaCyc_GJD1_3246_MONOMER, MetaCyc_GJD1_3247_MONOMER, KNP414_03909, KNP414_05730, KNP414_05731, KNP414_05830, KNP414_05831, KNP414_01287, KNP414_03033, MetaCyc_GJD1_3033_MONOMER, KNP414_00546, MetaCyc_GJD1_546_MONOMER, KNP414_01283, MetaCyc_GJD1_1283_MONOMER, KNP414_06057, KNP414_04014, KNP414_05729, MetaCyc_GJD1_5729_MONOMER, KNP414_04013, MetaCyc_GJD1_4013_MONOMER, KNP414_01281, KNP414_07472, KNP414_02444, KNP414_01329, MetaCyc_GJD1_1329_MONOMER, KNP414_04423, KNP414_00474, KNP414_01277, KNP414_01275, KNP414_01276, KNP414_02671, KNP414_02672, KNP414_06104, KNP414_03757, KNP414_03758, KNP414_03759, KNP414_02364, KNP414_02677, MetaCyc_GJD1_2677_MONOMER, KNP414_03223, KNP414_02975, KNP414_07319, KNP414_07320, KNP414_01280, KNP414_05968, MetaCyc_GJD1_121_MONOMER, MetaCyc_GJD1_122_MONOMER, MetaCyc_GJD1_5916_MONOMER, MetaCyc_GJD1_4014_MONOMER